. (ModelSEED/MicrobiomeNotebooks): Reactions with no subsystem (part 1 of 2)
Organism: Clostridium sporogenes ATCC 15579
306 reactions and 229 genes.

1. palmitoyl-lipoteichoic acid synthesis (n=24), linked, glucose substituted, EC 2.4.1.52
   24 UDP-glucose + Palmitoyllipoteichoic acid (n=24), linked, unsubstituted <-> 24 UDP + Palmitoyllipoteichoic acid (n=24), linked, glucose substituted  (cytosol)
   Genes: IBJDOL_15845

2. FACOAL160(ISO), EC 6.2.1.3
   ATP + CoA + fa6 -> PPi + AMP + fa6coa  (cytosol)
   Genes: IBJDOL_12990

3. (S,S)-Butane-2,3-diol:NAD+ oxidoreductase
   NAD + (S,S)-2,3-Butanediol <-> NADH + H+ + (S)-Acetoin  (cytosol)
   Genes: IBJDOL_11540

4. [Acyl-carrier-protein] acetyltransferase
   CoA + Myristoyl-ACP <-> Myristoyl-CoA + ACP  (cytosol)
   Genes: IBJDOL_18770

5. stearyl-ACP:[acyl-carrier-protein] transferase, EC 2.3.1.3
   CoA + H+ + Octodecanoyl-ACP <-> strcoa + ACP  (cytosol)
   Genes: IBJDOL_18885

6. acyl-[acyl-carrier-protein] synthetase  (n-C16:1), EC 6.2.1.20
   ATP + ACP + hexadecenoate -> PPi + AMP + 2 H+ + Hexadecenoyl-ACP  (cytosol)
   Genes: IBJDOL_12400 or IBJDOL_12985 or IBJDOL_13015 or IBJDOL_18780

7. laurate-[acyl-carrier-protein] ligase, EC 6.2.1.20
   ATP + ddca + ACP -> PPi + AMP + H+ + Dodecanoyl-ACP  (cytosol)
   Genes: IBJDOL_12400 or IBJDOL_12985 or IBJDOL_13015 or IBJDOL_18780

8. glycerol-3-phosphate acyltransferase (C12:0), EC 2.3.1.15
   Glycerol-3-phosphate + Dodecanoyl-ACP -> ACP + 1-dodecanoyl-sn-glycerol 3-phosphate  (cytosol)
   Genes: IBJDOL_12400 or IBJDOL_12985 or IBJDOL_13015 or IBJDOL_18780

9. acyl-[acyl-carrier-protein] synthetase  (n-C14:1), EC 6.2.1.20
   ATP + ACP + tetradecenoate -> PPi + AMP + 2 H+ + Tetradecenoyl-ACP  (cytosol)
   Genes: IBJDOL_12400 or IBJDOL_12985 or IBJDOL_13015 or IBJDOL_18780

10. glycerol-3-phosphate acyltransferase (C14:1), EC 2.3.1.15
   2 H+ + Glycerol-3-phosphate + Tetradecenoyl-ACP -> ACP + 1-tetradec-7-enoyl-sn-glycerol 3-phosphate  (cytosol)
   Genes: IBJDOL_12400 or IBJDOL_12985 or IBJDOL_13015 or IBJDOL_18780

11. GramNegativeBiomass
   0.0332 DNA + 0.6256 Protein + 0.2202 mRNA + 0.00548423 CoM + 0.00548423 5-O-({[(2S)-1-{[(1S)-1-carboxylato-4-{[(1S)-1-carboxylato-4-{[(1S)-1,3-dicarboxylatopropyl]amino}-4-oxobutyl]amino}-4-oxobutyl]amino}-1-oxopropan-2-yl]oxy}phosphinato)-1-deoxy-1-(8-hydroxy-2,4-dioxo-2H-pyrimido[4,5-b]quinolin-3-id-10(4H)-yl)-D-ribitol + 0.00548423 Calomide + 0.00548423 HTP + 0.00548423 Tetrahydrofolate + 0.00548423 Acetyl-CoA + 0.00548423 CoA + 0.00548423 NAD + 0.00548423 NADH + 0.00548423 NADP + 0.00548423 NADPH + 0.00548423 Succinyl-CoA + 0.00548423 methanofuran b + 0.00548423 Putrescine + 0.00548423 Spermidine + 0.00548423 ACP + 0.0106068 2,3-bis-O-geranylgeranyl-sn-glycero-1-phosphoethanolamine + 0.0106068 (2S)-2,3-bis{[(3R,7R,11R)-3,7,11,15-tetramethylhexadecyl]oxy}propyl (1S,2R,3S,4S,5R,6R)-2,3,4,6-tetrahydroxy-5-(phosphonatooxy)cyclohexyl phosphate + 0.0106068 2,3-O-diphytanyl-sn-glycero-1-phospho-myo-inositol + 0.0106068 2,3-O-phytanyl-sn-glycero-1-phosphoethanolamine + 0.0106068 (2S,8S,12E,16E,20E)-2-azaniumyl-13,17,21,25-tetramethyl-5-oxido-8-{[(2E,6E,10E)-3,7,11,15-tetramethylhexadeca-2,6,10,14-tetraen-1-yl]oxy}-4,6,10-trioxa-5-phosphahexacosa-12,16,20,24-tetraen-1-oate 5-oxide + 0.0106068 (2S,8S,13R,17R,21R)-2-azaniumyl-13,17,21,25-tetramethyl-5-oxido-8-{[(3R,7R,11R)-3,7,11,15-tetramethylhexadecyl]oxy}-4,6,10-trioxa-5-phosphahexacosan-1-oate 5-oxide + 0.00432681 UDP-glucose + 0.00432681 UDP-galactose + 0.00432681 UDP-N-acetyl-D-galactosamine + 0.00432681 UDPglucuronate + 40 ATP + 40 H2O -> 0.00548423 Dimethylbenzimidazole + 0.00548423 Cobinamide + 39.9945 ADP + 0.00548423 apo-ACP + 39.9945 Phosphate + 40 H+ + Biomass  (cytosol)

12. Lysophospholipase L1 (2-acylglycerophosphotidate, n-C14:1) (periplasm), EC 3.1.1.5
   H2O + 1-tetradec-7-enoyl-sn-glycerol 3-phosphate -> 2 H+ + Glycerol-3-phosphate + tetradecenoate  (cytosol)
   Genes: IBJDOL_02790 or IBJDOL_03430 or IBJDOL_03435

13. isopentadecanoyl-CDPdiacylglycerol:sn-glycerol-3-phosphate 3-phosphatidyltransferase, EC 2.7.8.5
   Glycerol-3-phosphate + CDP-1,2-diisopentadecanoylglycerol <-> CMP + Diisopentadecanoylphosphatidylglycerophosphate  (cytosol)
   Genes: IBJDOL_12155

14. Lysophospholipase L2 (2-acylglycerophosphotidate, n-C12:0), EC 3.1.1.5
   H2O + 2-dodecanoyl-sn-glycerol 3-phosphate <-> 2 H+ + Glycerol-3-phosphate + ddca  (cytosol)
   Genes: IBJDOL_02790 or IBJDOL_03430 or IBJDOL_03435

15. Lysophospholipase L1 (2-acylglycerophosphotidate, n-C12:0) (periplasm), EC 3.1.1.5
   H2O + 1-dodecanoyl-sn-glycerol 3-phosphate <-> H+ + Glycerol-3-phosphate + ddca  (cytosol)
   Genes: IBJDOL_02790 or IBJDOL_03430 or IBJDOL_03435

16. Lysophospholipase L2 (2-acylglycerophosphotidate, n-C18:1), EC 3.1.1.5
   H2O + 2-octadec-11-enoyl-sn-glycerol 3-phosphate <-> 2 H+ + Glycerol-3-phosphate + octadecenoate  (cytosol)
   Genes: IBJDOL_02790 or IBJDOL_03430 or IBJDOL_03435

17. Lysophospholipase L1 (2-acylglycerophosphotidate, n-C18:1) (periplasm), EC 3.1.1.5
   H2O + 1-octadec-11-enoyl-sn-glycerol 3-phosphate <-> 2 H+ + Glycerol-3-phosphate + octadecenoate  (cytosol)
   Genes: IBJDOL_02790 or IBJDOL_03430 or IBJDOL_03435

18. anteisopentadecanoyl-CDPdiacylglycerol:sn-glycerol-3-phosphate 3-phosphatidyltransferase, EC 2.7.8.5
   Glycerol-3-phosphate + CDP-1,2-dianteisopentadecanoylglycerol <-> CMP + Dianteisopentadecanoylphosphatidylglycerophosphate  (cytosol)
   Genes: IBJDOL_12155

19. Lysophospholipase L1 (2-acylglycerophosphotidate, n-C16:0) (periplasm), EC 3.1.1.5
   H2O + 1-hexadecanoyl-sn-glycerol 3-phosphate <-> 2 H+ + Glycerol-3-phosphate + Palmitate  (cytosol)
   Genes: IBJDOL_02790 or IBJDOL_03430 or IBJDOL_03435

20. Phosphatidylglycerol synthase (n-C16:0), EC 2.7.8.5
   Glycerol-3-phosphate + CDP-1,2-dihexadecanoylglycerol <-> CMP + Phosphatidylglycerophosphate dihexadecanoyl  (cytosol)
   Genes: IBJDOL_12155

21. Phosphatidylglycerol synthase (n-C18:1), EC 2.7.8.5
   Glycerol-3-phosphate + CDP-1,2-dioctadec-11-enoylglycerol <-> CMP + Phosphatidylglycerophosphate dioctadec-11-enoyl  (cytosol)
   Genes: IBJDOL_12155

22. Lysophospholipase L2 (2-acylglycerophosphotidate, n-C18:0), EC 3.1.1.5
   H2O + 2-octadecanoyl-sn-glycerol 3-phosphate <-> 2 H+ + Glycerol-3-phosphate + ocdca  (cytosol)
   Genes: IBJDOL_02790 or IBJDOL_03430 or IBJDOL_03435

23. Lysophospholipase L1 (2-acylglycerophosphotidate, n-C18:0) (periplasm), EC 3.1.1.5
   H2O + 1-octadecanoyl-sn-glycerol 3-phosphate <-> H+ + Glycerol-3-phosphate + ocdca  (cytosol)
   Genes: IBJDOL_02790 or IBJDOL_03430 or IBJDOL_03435

24. isohexadecanoyl-CDPdiacylglycerol:sn-glycerol-3-phosphate 3-phosphatidyltransferase, EC 2.7.8.5
   Glycerol-3-phosphate + CDP-1,2-diisohexadecanoylglycerol <-> CMP + Diisohexadecanoylphosphatidylglycerophosphate  (cytosol)
   Genes: IBJDOL_12155

25. Lysophospholipase L2 (2-acylglycerophosphotidate, n-C16:1), EC 3.1.1.5
   H2O + 2-hexadec-9-enoyl-sn-glycerol 3-phosphate <-> 2 H+ + Glycerol-3-phosphate + hexadecenoate  (cytosol)
   Genes: IBJDOL_02790 or IBJDOL_03430 or IBJDOL_03435

26. Phosphatidylglycerol synthase (n-C18:0), EC 2.7.8.5
   Glycerol-3-phosphate + CDP-1,2-dioctadecanoylglycerol <-> CMP + Phosphatidylglycerophosphate dioctadecanoyl  (cytosol)
   Genes: IBJDOL_12155

27. Lysophospholipase L2 (2-acylglycerophosphotidate, n-C16:0), EC 3.1.1.5
   H2O + 2-hexadecanoyl-sn-glycerol 3-phosphate <-> 2 H+ + Glycerol-3-phosphate + Palmitate  (cytosol)
   Genes: IBJDOL_02790 or IBJDOL_03430 or IBJDOL_03435

28. Phosphatidylglycerol synthase (n-C14:1), EC 2.7.8.5
   Glycerol-3-phosphate + CDP-1,2-ditetradec-7-enoylglycerol <-> CMP + Phosphatidylglycerophosphate ditetradec-7-enoyl  (cytosol)
   Genes: IBJDOL_12155

29. Lysophospholipase L2 (2-acylglycerophosphotidate, n-C14:0), EC 3.1.1.5
   H2O + 2-tetradecanoyl-sn-glycerol 3-phosphate <-> 2 H+ + Glycerol-3-phosphate + Myristic acid  (cytosol)
   Genes: IBJDOL_02790 or IBJDOL_03430 or IBJDOL_03435

30. Glycerophosphodiester phosphodiesterase (Glycerophosphoserine), EC 3.1.4.46
   H2O + Glycerophosphoserine <-> L-Serine + H+ + Glycerol-3-phosphate  (cytosol)
   Genes: IBJDOL_06325 or IBJDOL_14680 or IBJDOL_16470

31. isohexadecanoyl-CDPdiacylglycerol-serine O-phosphatidyltransferase, EC 2.7.8.8
   L-Serine + CDP-1,2-diisohexadecanoylglycerol -> CMP + 2 H+ + Diisohexadecanoylphosphatidylserine  (cytosol)
   Genes: IBJDOL_01130

32. isohexadecanoyl-phosphatidylserine decarboxylase, EC 4.1.1.65
   2 H+ + Diisohexadecanoylphosphatidylserine -> CO2 + Diisohexadecanoylphosphatidylethanolamine  (cytosol)
   Genes: IBJDOL_00130

33. isotetradecanoyl-CDPdiacylglycerol-serine O-phosphatidyltransferase, EC 2.7.8.8
   L-Serine + CDP-1,2-diisotetradecanoylglycerol -> CMP + 2 H+ + Diisotetradecanoylphosphatidylserine  (cytosol)
   Genes: IBJDOL_01130

34. isotetradecanoyl-phosphatidylserine decarboxylase, EC 4.1.1.65
   2 H+ + Diisotetradecanoylphosphatidylserine -> CO2 + Diisotetradecanoylphosphatidylethanolamine  (cytosol)
   Genes: IBJDOL_00130

35. L-Serine hydro-lyase (adding homocysteine), EC 4.2.1.22
   L-Serine + Homocysteine <-> H2O + Cystathionine  (cytosol)
   Genes: IBJDOL_03970

36. O-Succinyl-L-homoserine succinate-lyase (adding cysteine), EC 2.5.1.48
   Succinate + H+ + Cystathionine <-> L-Cysteine + O-Succinyl-L-homoserine  (cytosol)
   Genes: IBJDOL_03980

37. Gly-Cys aminopeptidase, EC 3.4.11.2
   H2O + Gly-Cys <-> Glycine + L-Cysteine  (cytosol)
   Genes: IBJDOL_17930 or IBJDOL_18615 or IBJDOL_01905 or IBJDOL_10510 or IBJDOL_17810 or IBJDOL_17810

38. aminopeptidase, EC 3.4.13.18
   H2O + gly-asp-L <-> Glycine + L-Aspartate  (cytosol)
   Genes: IBJDOL_17930 or IBJDOL_18615 or IBJDOL_01905 or IBJDOL_10510 or IBJDOL_17810 or IBJDOL_17810

39. Gly-Phe aminopeptidase, EC 3.4.11.2
   H2O + Gly-Phe <-> Glycine + L-Phenylalanine  (cytosol)
   Genes: IBJDOL_17930 or IBJDOL_18615 or IBJDOL_01905 or IBJDOL_10510 or IBJDOL_17810 or IBJDOL_17810

40. aminopeptidase, EC 3.4.13.18
   H2O + L-alanylglycine <-> Glycine + L-Alanine  (cytosol)
   Genes: IBJDOL_17930 or IBJDOL_18615 or IBJDOL_01905 or IBJDOL_10510 or IBJDOL_17810 or IBJDOL_17810

41. Gly-Try aminopeptidase, EC 3.4.11.2
   H2O + Gly-Tyr <-> Glycine + L-Tyrosine  (cytosol)
   Genes: IBJDOL_17930 or IBJDOL_18615 or IBJDOL_01905 or IBJDOL_10510 or IBJDOL_17810 or IBJDOL_17810

42. aminopeptidase, EC 3.4.13.18
   H2O + Gly-Gln <-> Glycine + L-Glutamine  (cytosol)
   Genes: IBJDOL_17930 or IBJDOL_18615 or IBJDOL_01905 or IBJDOL_10510 or IBJDOL_17810 or IBJDOL_17810

43. methionyl aminopeptidase
   H2O + gly-glu-L <-> L-Glutamate + Glycine  (cytosol)
   Genes: IBJDOL_17930 or IBJDOL_18615 or IBJDOL_01905 or IBJDOL_10510 or IBJDOL_17810 or IBJDOL_17810

44. 10-Formyltetrahydrofolate:L-glutamate ligase (ADP-forming), EC 6.3.2.12, 6.3.2.17
   ATP + L-Glutamate + 10-Formyltetrahydrofolate -> ADP + Phosphate + H+ + 10-Formyl-THF-L-glutamate  (cytosol)
   Genes: IBJDOL_16235 and IBJDOL_16235

45. Protein synthesis (B. subtilis)
   0.760143 L-Alanine + 27.7021 H2O + 35.617 ATP + 0.437749 L-Arginine + 0.356744 L-Asparagine + 0.356744 L-Aspartate + 0.135503 L-Cysteine + 0.38947 L-Glutamine + 0.38947 L-Glutamate + 0.9066 Glycine + 0.140237 L-Histidine + 0.429905 L-Isoleucine + 0.666697 L-Leucine + 0.507799 L-Lysine + 0.227461 L-Methionine + 0.274117 L-Phenylalanine + 0.327128 L-Proline + 0.319284 L-Serine + 0.375405 L-Threonine + 0.0841142 L-Tryptophan + 0.204066 L-Tyrosine + 0.626262 L-Valine -> Protein + 35.617 ADP + 35.617 Phosphate + 35.617 H+  (cytosol)
   Genes: (IBJDOL_17655 or IBJDOL_17900) and (IBJDOL_11415 or IBJDOL_18300) and IBJDOL_18955 and IBJDOL_14805 and IBJDOL_18065 and IBJDOL_17995 and IBJDOL_16080 and IBJDOL_18925 and IBJDOL_18060 and IBJDOL_18095 and (IBJDOL_00100 or IBJDOL_02815) and IBJDOL_05890 and IBJDOL_17165 and IBJDOL_17950 and IBJDOL_16055 and IBJDOL_17965 and IBJDOL_17905 and IBJDOL_14995 and IBJDOL_03245 and IBJDOL_17980 and IBJDOL_18030 and IBJDOL_18100 and IBJDOL_18025 and IBJDOL_01065 and IBJDOL_16050 and (IBJDOL_06415 or IBJDOL_17125) and IBJDOL_18045 and IBJDOL_18090 and IBJDOL_16830 and IBJDOL_12410 and IBJDOL_12890 and IBJDOL_00795 and IBJDOL_12360 and IBJDOL_17985 and IBJDOL_17955 and IBJDOL_05795 and IBJDOL_17990 and IBJDOL_18005 and IBJDOL_18000 and IBJDOL_14985 and IBJDOL_17865 and IBJDOL_00505 and (IBJDOL_15945 or IBJDOL_16500) and IBJDOL_18160 and IBJDOL_12665 and IBJDOL_18085 and IBJDOL_12195 and IBJDOL_17970 and IBJDOL_17945 and IBJDOL_17860 and IBJDOL_15330 and IBJDOL_18010 and IBJDOL_12340 and IBJDOL_16835 and IBJDOL_19060 and IBJDOL_17915 and IBJDOL_12295 and IBJDOL_12610 and IBJDOL_16090 and IBJDOL_17890 and IBJDOL_17960 and IBJDOL_17975 and (IBJDOL_05445 or IBJDOL_15325) and IBJDOL_18070 and IBJDOL_18020 and IBJDOL_18340 and IBJDOL_16825 and IBJDOL_18945 and IBJDOL_17910 and IBJDOL_18035 and IBJDOL_00620 and IBJDOL_18115 and IBJDOL_14875 and IBJDOL_16075 and IBJDOL_16240 and IBJDOL_18040 and IBJDOL_18015

46. methionyl aminopeptidase
   H2O + ala-L-glu-L <-> L-Glutamate + L-Alanine  (cytosol)
   Genes: IBJDOL_17930 or IBJDOL_18615 or IBJDOL_01905 or IBJDOL_10510 or IBJDOL_17810 or IBJDOL_17810

47. D1-pyrroline-5-carboxylate dehydrogenase, mitochondrial
   NADPH + L-Glutamate + 2 H+ -> H2O + NADP + L-Glutamate5-semialdehyde  (cytosol)

48. methionyl aminopeptidase
   H2O + ala-L-Thr-L <-> L-Alanine + L-Threonine  (cytosol)
   Genes: IBJDOL_17930 or IBJDOL_18615 or IBJDOL_01905 or IBJDOL_10510 or IBJDOL_17810 or IBJDOL_17810

49. aminopeptidase, EC 3.4.13.18
   H2O + Ala-Gln <-> L-Alanine + L-Glutamine  (cytosol)
   Genes: IBJDOL_01905 or IBJDOL_10510

50. aminopeptidase, EC 3.4.13.18
   H2O + ala-L-asp-L <-> L-Alanine + L-Aspartate  (cytosol)
   Genes: IBJDOL_17930 or IBJDOL_18615 or IBJDOL_01905 or IBJDOL_10510 or IBJDOL_17810 or IBJDOL_17810

51. aminopeptidase, EC 3.4.13.18
   H2O + Ala-His <-> L-Alanine + L-Histidine  (cytosol)
   Genes: IBJDOL_17930 or IBJDOL_18615 or IBJDOL_01905 or IBJDOL_10510 or IBJDOL_17810 or IBJDOL_17810

52. methionyl aminopeptidase
   H2O + H+ + met-L-ala-L <-> L-Alanine + L-Methionine  (cytosol)
   Genes: IBJDOL_17930 or IBJDOL_18615 or IBJDOL_01905 or IBJDOL_10510 or IBJDOL_17810 or IBJDOL_17810

53. L-methionine:thioredoxin-disulfide S-oxidoreductase [L-methionine (R)-S-oxide-forming], EC 1.8.4.14
   H2O + L-Methionine + trdox <-> trdrd + L-Methionine (R)-S-oxide  (cytosol)
   Genes: IBJDOL_14590

54. O3-acetyl-L-serine:thiosulfate 2-amino-2-carboxyethyltransferase (reducing, L-cysteine-forming), EC 2.5.1.47, 2.5.1.49
   H2S2O3 + O-Acetyl-L-serine + trdrd -> Acetate + H+ + Sulfite + L-Cysteine + trdox  (cytosol)
   Genes: IBJDOL_01165 or IBJDOL_06270

55. 7-mercaptoheptanoate synthase
   7-oxoheptanoic acid + NADH + H+ + L-Cysteine -> 7-mercaptoheptanoic acid + NAD + L-Serine  (cytosol)

56. Phosphatidylserine syntase (n-C14:0), EC 2.7.8.8
   L-Serine + CDP-1,2-ditetradecanoylglycerol -> CMP + 2 H+ + phosphatidylserine ditetradecanoyl  (cytosol)
   Genes: IBJDOL_01130

57. Phosphatidylserine decarboxylase (n-C14:0), EC 4.1.1.65
   2 H+ + phosphatidylserine ditetradecanoyl -> CO2 + phosphatidylethanolamine ditetradecanoyl  (cytosol)
   Genes: IBJDOL_00130

58. Phosphatidylserine syntase (n-C16:1), EC 2.7.8.8
   L-Serine + CDP-1,2-dihexadec-9-enoylglycerol -> CMP + 2 H+ + phosphatidylserine dihexadec-9-enoyl  (cytosol)
   Genes: IBJDOL_01130

59. Phosphatidylserine decarboxylase (n-C16:1), EC 4.1.1.65
   2 H+ + phosphatidylserine dihexadec-9-enoyl -> CO2 + phosphatidylethanolamine dihexadec-9enoyl  (cytosol)
   Genes: IBJDOL_00130

60. anteisopentadecanoyl-CDPdiacylglycerol-serine O-phosphatidyltransferase, EC 2.7.8.8
   L-Serine + CDP-1,2-dianteisopentadecanoylglycerol -> CMP + 2 H+ + Dianteisopentadecanoylphosphatidylserine  (cytosol)
   Genes: IBJDOL_01130

61. anteisopentadecanoyl-phosphatidylserine decarboxylase, EC 4.1.1.65
   2 H+ + Dianteisopentadecanoylphosphatidylserine -> CO2 + Dianteisopentadecanoylphosphatidylethanolamine  (cytosol)
   Genes: IBJDOL_00130

62. anteisoheptadecanoyl-CDPdiacylglycerol-serine O-phosphatidyltransferase, EC 2.7.8.8
   L-Serine + CDP-1,2-dianteisoheptadecanoylglycerol -> CMP + 2 H+ + Dianteisoheptadecanoylphosphatidylserine  (cytosol)
   Genes: IBJDOL_01130

63. anteisoheptadecanoyl-phosphatidylserine decarboxylase, EC 4.1.1.65
   2 H+ + Dianteisoheptadecanoylphosphatidylserine -> CO2 + Dianteisoheptadecanoylphosphatidylethanolamine  (cytosol)
   Genes: IBJDOL_00130

64. Phosphatidylserine syntase (n-C18:0), EC 2.7.8.8
   L-Serine + CDP-1,2-dioctadecanoylglycerol -> CMP + 2 H+ + phosphatidylserine dioctadecanoyl  (cytosol)
   Genes: IBJDOL_01130

65. Phosphatidylserine decarboxylase (n-C18:0), EC 4.1.1.65
   2 H+ + phosphatidylserine dioctadecanoyl -> CO2 + phosphatidylethanolamine dioctadecanoyl  (cytosol)
   Genes: IBJDOL_00130

66. Phosphatidylserine syntase (n-C12:0), EC 2.7.8.8
   L-Serine + CDP-1,2-didodecanoylglycerol -> CMP + 2 H+ + phosphatidylserine didodecanoyl  (cytosol)
   Genes: IBJDOL_01130

67. Phosphatidylserine decarboxylase (n-C12:0), EC 4.1.1.65
   2 H+ + phosphatidylserine didodecanoyl -> CO2 + phosphatidylethanolamine didodecanoyl  (cytosol)
   Genes: IBJDOL_00130

68. isopentadecanoyl-CDPdiacylglycerol-serine O-phosphatidyltransferase, EC 2.7.8.8
   L-Serine + CDP-1,2-diisopentadecanoylglycerol -> CMP + 2 H+ + Diisopentadecanoylphosphatidylserine  (cytosol)
   Genes: IBJDOL_01130

69. isopentadecanoyl-phosphatidylserine decarboxylase, EC 4.1.1.65
   2 H+ + Diisopentadecanoylphosphatidylserine -> CO2 + Diisopentadecanoylphosphatidylethanolamine  (cytosol)
   Genes: IBJDOL_00130

70. isoheptadecanoyl-CDPdiacylglycerol-serine O-phosphatidyltransferase, EC 2.7.8.8
   L-Serine + CDP-1,2-diisoheptadecanoylglycerol -> CMP + 2 H+ + Diisoheptadecanoylphosphatidylserine  (cytosol)
   Genes: IBJDOL_01130

71. isoheptadecanoyl-phosphatidylserine decarboxylase, EC 4.1.1.65
   2 H+ + Diisoheptadecanoylphosphatidylserine -> CO2 + Diisoheptadecanoylphosphatidylethanolamine  (cytosol)
   Genes: IBJDOL_00130

72. Phosphatidylserine syntase (n-C18:1), EC 2.7.8.8
   L-Serine + CDP-1,2-dioctadec-11-enoylglycerol -> CMP + 2 H+ + phosphatidylserine dioctadec-11-enoyl  (cytosol)
   Genes: IBJDOL_01130

73. Phosphatidylserine decarboxylase (n-C18:1), EC 4.1.1.65
   2 H+ + phosphatidylserine dioctadec-11-enoyl -> CO2 + phosphatidylethanolamine dioctadec-11-enoyl  (cytosol)
   Genes: IBJDOL_00130

74. Phosphatidylserine syntase (n-C14:1), EC 2.7.8.8
   L-Serine + CDP-1,2-ditetradec-7-enoylglycerol -> CMP + 2 H+ + phosphatidylserine ditetradec-7-enoyl  (cytosol)
   Genes: IBJDOL_01130

75. Phosphatidylserine decarboxylase (n-C14:1), EC 4.1.1.65
   2 H+ + phosphatidylserine ditetradec-7-enoyl -> CO2 + phosphatidylethanolamine ditetradec-7-enoyl  (cytosol)
   Genes: IBJDOL_00130

76. Phosphatidylserine syntase (n-C16:0), EC 2.7.8.8
   L-Serine + CDP-1,2-dihexadecanoylglycerol -> CMP + 2 H+ + phosphatidylserine dihexadecanoyl  (cytosol)
   Genes: IBJDOL_01130

77. Phosphatidylserine decarboxylase (n-C16:0), EC 4.1.1.65
   2 H+ + phosphatidylserine dihexadecanoyl -> CO2 + phosphatidylethanolamine dihexadecanoyl  (cytosol)
   Genes: IBJDOL_00130

78. acetyl-phosphate ammonia:thioredoxin disulfide oxidoreductase(glycine-forming), EC 1.21.4.2
   H2O + NH3 + Acetylphosphate + trdox -> Phosphate + Glycine + H+ + trdrd  (cytosol)
   Genes: IBJDOL_06690 and IBJDOL_06695 and IBJDOL_06690

79. Gly-Leu aminopeptidase, EC 3.4.11.2
   H2O + Gly-Leu <-> Glycine + L-Leucine  (cytosol)
   Genes: IBJDOL_17930 or IBJDOL_18615 or IBJDOL_01905 or IBJDOL_10510 or IBJDOL_17810 or IBJDOL_17810

80. aminopeptidase, EC 3.4.13.18
   H2O + Gly-Met <-> Glycine + L-Methionine  (cytosol)
   Genes: IBJDOL_17930 or IBJDOL_18615 or IBJDOL_01905 or IBJDOL_10510 or IBJDOL_17810 or IBJDOL_17810

81. methionyl aminopeptidase
   H2O + gly-asn-L <-> Glycine + L-Asparagine  (cytosol)
   Genes: IBJDOL_17930 or IBJDOL_18615 or IBJDOL_01905 or IBJDOL_10510 or IBJDOL_17810 or IBJDOL_17810

82. peptide-methionine:thioredoxin-disulfide S-oxidoreductase, EC 1.8.4.12
   H2O + trdox + Peptide-L-methionine <-> trdrd + Peptide-L-methionine (R)-S-oxide  (cytosol)
   Genes: IBJDOL_11860

83. Cystathionine L-homocysteine-lyase (deaminating), EC 4.4.1.8
   H2O + Cystathionine -> NH3 + Pyruvate + Homocysteine  (cytosol)
   Genes: IBJDOL_07575 or IBJDOL_10155

84. UTP:pyruvate 2-O-phosphotransferase, EC 2.7.1.40
   Pyruvate + UTP -> UDP + Phosphoenolpyruvate + H+  (cytosol)
   Genes: IBJDOL_17465

85. CTP:pyruvate 2-O-phosphotransferase, EC 2.7.1.40
   Pyruvate + CTP -> Phosphoenolpyruvate + H+ + CDP  (cytosol)
   Genes: IBJDOL_17465

86. 2-Acetolactate pyruvate-lyase (carboxylating), EC 2.2.1.6
   Pyruvate + 2-Hydroxyethyl-ThPP -> ALCTT + TPP  (cytosol)

87. anteisoheptadecanoyl-CDPdiacylglycerol:sn-glycerol-3-phosphate 3-phosphatidyltransferase, EC 2.7.8.5
   Glycerol-3-phosphate + CDP-1,2-dianteisoheptadecanoylglycerol <-> CMP + Dianteisoheptadecanoylphosphatidylglycerophosphate  (cytosol)
   Genes: IBJDOL_12155

88. Phosphatidylglycerol synthase (n-C14:0), EC 2.7.8.5
   Glycerol-3-phosphate + CDP-1,2-ditetradecanoylglycerol <-> CMP + Phosphatidylglycerophosphate ditetradecanoyl  (cytosol)
   Genes: IBJDOL_12155

89. isoheptadecanoyl-CDPdiacylglycerol:sn-glycerol-3-phosphate 3-phosphatidyltransferase, EC 2.7.8.5
   Glycerol-3-phosphate + CDP-1,2-diisoheptadecanoylglycerol <-> CMP + Diisoheptadecanoylphosphatidylglycerophosphate  (cytosol)
   Genes: IBJDOL_12155

90. glycerol-3-phosphate acyltransferase (C16:0), EC 2.3.1.15
   2 H+ + Glycerol-3-phosphate + Palmitoyl-ACP -> ACP + 1-hexadecanoyl-sn-glycerol 3-phosphate  (cytosol)
   Genes: IBJDOL_12400 or IBJDOL_12985 or IBJDOL_13015 or IBJDOL_18780

91. Lysophospholipase L1 (2-acylglycerophosphotidate, n-C16:1) (periplasm), EC 3.1.1.5
   H2O + 1-hexadec-9-enoyl-sn-glycerol 3-phosphate <-> 2 H+ + Glycerol-3-phosphate + hexadecenoate  (cytosol)
   Genes: IBJDOL_02790 or IBJDOL_03430 or IBJDOL_03435

92. isotetradecanoyl-CDPdiacylglycerol:sn-glycerol-3-phosphate 3-phosphatidyltransferase, EC 2.7.8.5
   Glycerol-3-phosphate + CDP-1,2-diisotetradecanoylglycerol <-> CMP + Diisotetradecanoylphosphatidylglycerophosphate  (cytosol)
   Genes: IBJDOL_12155

93. Lysophospholipase L1 (2-acylglycerophosphotidate, n-C14:0) (periplasm), EC 3.1.1.5
   H2O + 1-tetradecanoyl-sn-glycerol 3-phosphate <-> H+ + Glycerol-3-phosphate + Myristic acid  (cytosol)
   Genes: IBJDOL_02790 or IBJDOL_03430 or IBJDOL_03435

94. Phosphatidylglycerol synthase (n-C12:0), EC 2.7.8.5
   Glycerol-3-phosphate + CDP-1,2-didodecanoylglycerol <-> CMP + Phosphatidylglycerophosphate didodecanoyl  (cytosol)
   Genes: IBJDOL_12155

95. Phosphatidylglycerol synthase (n-C16:1), EC 2.7.8.5
   Glycerol-3-phosphate + CDP-1,2-dihexadec-9-enoylglycerol <-> CMP + Phosphatidylglycerophosphate dihexadec-9-enoyl  (cytosol)
   Genes: IBJDOL_12155

96. Lysophospholipase L2 (2-acylglycerophosphoethanolamine, n-C14:0), EC 3.1.1.5
   H2O + 2-Acyl-sn-glycero-3-phosphoethanolamine tetradecanoyl <-> H+ + Glycerophosphoethanolamine + Myristic acid  (cytosol)
   Genes: IBJDOL_02790 or IBJDOL_03430 or IBJDOL_03435

97. Lysophospholipase L1 (2-acylglycerophosphoethanolamine, n-C16:1) (periplasm), EC 3.1.1.5
   H2O + 1-Acyl-sn-glycero-3-phosphoethanolamine hexadec-9-enoyl <-> H+ + Glycerophosphoethanolamine + hexadecenoate  (cytosol)
   Genes: IBJDOL_02790 or IBJDOL_03430 or IBJDOL_03435

98. Lysophospholipase L2 (2-acylglycerophosphoethanolamine, n-C12:0), EC 3.1.1.5
   H2O + 2-Acyl-sn-glycero-3-phosphoethanolamine dodecanoyl <-> H+ + Glycerophosphoethanolamine + ddca  (cytosol)
   Genes: IBJDOL_02790 or IBJDOL_03430 or IBJDOL_03435

99. Lysophospholipase L1 (2-acylglycerophosphoethanolamine, n-C18:1) (periplasm), EC 3.1.1.5
   H2O + L-2-Lysophosphatidylethanolamine <-> H+ + Glycerophosphoethanolamine + octadecenoate  (cytosol)
   Genes: IBJDOL_02790 or IBJDOL_03430 or IBJDOL_03435

100. Lysophospholipase L2 (2-acylglycerophosphoethanolamine, n-C16:0), EC 3.1.1.5
   H2O + 2-Acyl-sn-glycero-3-phosphoethanolamine (n-C16:0) <-> H+ + Palmitate + Glycerophosphoethanolamine  (cytosol)
   Genes: IBJDOL_02790 or IBJDOL_03430 or IBJDOL_03435

101. Lysophospholipase L1 (2-acylglycerophosphoglycerol, n-C16:0) (periplasm), EC 3.1.1.5
   H2O + 1-Acyl-sn-glycero-3-phosphoglycerol hexadecanoyl <-> H+ + Palmitate + Glycerophosphoglycerol  (cytosol)
   Genes: IBJDOL_02790 or IBJDOL_03430 or IBJDOL_03435

102. Lysophospholipase L2 (2-acylglycerophosphoglycerol, n-C16:0), EC 3.1.1.5
   H2O + 2-Acyl-sn-glycero-3-phosphoglycerol hexadecanoyl <-> H+ + Palmitate + Glycerophosphoglycerol  (cytosol)
   Genes: IBJDOL_02790 or IBJDOL_03430 or IBJDOL_03435

103. Lysophospholipase L1 (2-acylglycerophosphoethanolamine, n-C16:0) (periplasm), EC 3.1.1.5
   H2O + 1-Acyl-sn-glycero-3-phosphoethanolamine hexadecanoyl <-> H+ + Palmitate + Glycerophosphoethanolamine  (cytosol)
   Genes: IBJDOL_02790 or IBJDOL_03430 or IBJDOL_03435

104. Lysophospholipase L2 (2-acylglycerophosphoethanolamine, n-C18:1), EC 3.1.1.5
   H2O + 2-Acyl-sn-glycero-3-phosphoethanolamine octadec-11-enoyl <-> H+ + Glycerophosphoethanolamine + octadecenoate  (cytosol)
   Genes: IBJDOL_02790 or IBJDOL_03430 or IBJDOL_03435

105. Lysophospholipase L2 (2-acylglycerophosphoethanolamine, n-C18:0), EC 3.1.1.5
   H2O + 2-Acyl-sn-glycero-3-phosphoethanolamine (n-C18:0) <-> H+ + Glycerophosphoethanolamine + ocdca  (cytosol)
   Genes: IBJDOL_02790 or IBJDOL_03430 or IBJDOL_03435

106. Lysophospholipase L1 (2-acylglycerophosphoethanolamine, n-C14:0) (periplasm), EC 3.1.1.5
   H2O + 1-Acyl-sn-glycero-3-phosphoethanolamine tetradecanoyl <-> H+ + Glycerophosphoethanolamine + Myristic acid  (cytosol)
   Genes: IBJDOL_02790 or IBJDOL_03430 or IBJDOL_03435

107. Lysophospholipase L1 (2-acylglycerophosphoethanolamine, n-C12:0) (periplasm), EC 3.1.1.5
   H2O + 1-Acyl-sn-glycero-3-phosphoethanolamine dodecanoyl <-> H+ + Glycerophosphoethanolamine + ddca  (cytosol)
   Genes: IBJDOL_02790 or IBJDOL_03430 or IBJDOL_03435

108. Lysophospholipase L1 (2-acylglycerophosphoethanolamine, n-C14:1) (periplasm), EC 3.1.1.5
   H2O + 1-Acyl-sn-glycero-3-phosphoethanolamine tetradec-7-enoyl <-> H+ + Glycerophosphoethanolamine + tetradecenoate  (cytosol)
   Genes: IBJDOL_02790 or IBJDOL_03430 or IBJDOL_03435

109. Lysophospholipase L2 (2-acylglycerophosphoethanolamine, n-C16:1), EC 3.1.1.5
   H2O + 2-Acyl-sn-glycero-3-phosphoethanolamine hexadec-9-enoyl <-> H+ + Glycerophosphoethanolamine + hexadecenoate  (cytosol)
   Genes: IBJDOL_02790 or IBJDOL_03430 or IBJDOL_03435

110. Lysophospholipase L1 (2-acylglycerophosphoglycerol, n-C16:1) (periplasm), EC 3.1.1.5
   H2O + 1-Acyl-sn-glycero-3-phosphoglycerol hexadec-9-enoyl <-> H+ + Glycerophosphoglycerol + hexadecenoate  (cytosol)
   Genes: IBJDOL_02790 or IBJDOL_03430 or IBJDOL_03435

111. Glycerophosphodiester phosphodiesterase (Glycerophosphoglycerol), EC 3.1.4.46
   H2O + Glycerophosphoglycerol -> H+ + Glycerol-3-phosphate + Glycerol  (cytosol)
   Genes: IBJDOL_06325 or IBJDOL_14680 or IBJDOL_16470

112. Lysophospholipase L2 (2-acylglycerophosphoglycerol, n-C12:0), EC 3.1.1.5
   H2O + 2-Acyl-sn-glycero-3-phosphoglycerol dodecanoyl <-> H+ + ddca + Glycerophosphoglycerol  (cytosol)
   Genes: IBJDOL_02790 or IBJDOL_03430 or IBJDOL_03435

113. Lysophospholipase L1 (2-acylglycerophosphoglycerol, n-C12:0) (periplasm), EC 3.1.1.5
   H2O + 1-Acyl-sn-glycero-3-phosphoglycerol dodecanoyl <-> H+ + ddca + Glycerophosphoglycerol  (cytosol)
   Genes: IBJDOL_02790 or IBJDOL_03430 or IBJDOL_03435

114. Lysophospholipase L1 (2-acylglycerophosphoglycerol, n-C18:0) (periplasm), EC 3.1.1.5
   H2O + 1-Acyl-sn-glycero-3-phosphoglycerol octadecanoyl <-> H+ + ocdca + Glycerophosphoglycerol  (cytosol)
   Genes: IBJDOL_02790 or IBJDOL_03430 or IBJDOL_03435

115. Lysophospholipase L2 (2-acylglycerophosphoglycerol, n-C18:0), EC 3.1.1.5
   H2O + 2-Acyl-sn-glycero-3-phosphoglycerol octadecanoyl <-> H+ + ocdca + Glycerophosphoglycerol  (cytosol)
   Genes: IBJDOL_02790 or IBJDOL_03430 or IBJDOL_03435

116. Lysophospholipase L1 (2-acylglycerophosphoglycerol, n-C14:1) (periplasm), EC 3.1.1.5
   H2O + 1-Acyl-sn-glycero-3-phosphoglycerol tetradec-7-enoyl <-> H+ + Glycerophosphoglycerol + tetradecenoate  (cytosol)
   Genes: IBJDOL_02790 or IBJDOL_03430 or IBJDOL_03435

117. Lysophospholipase L2 (2-acylglycerophosphoglycerol, n-C14:0), EC 3.1.1.5
   H2O + 2-Acyl-sn-glycero-3-phosphoglycerol tetradecanoyl <-> H+ + Glycerophosphoglycerol + Myristic acid  (cytosol)
   Genes: IBJDOL_02790 or IBJDOL_03430 or IBJDOL_03435

118. Lysophospholipase L2 (2-acylglycerophosphoglycerol, n-C18:1), EC 3.1.1.5
   H2O + 2-Acyl-sn-glycero-3-phosphoglycerol octadec-11-enoyl <-> H+ + Glycerophosphoglycerol + octadecenoate  (cytosol)
   Genes: IBJDOL_02790 or IBJDOL_03430 or IBJDOL_03435

119. Lysophospholipase L1 (2-acylglycerophosphoglycerol, n-C14:0) (periplasm), EC 3.1.1.5
   H2O + 1-Acyl-sn-glycero-3-phosphoglycerol tetradecanoyl <-> H+ + Glycerophosphoglycerol + Myristic acid  (cytosol)
   Genes: IBJDOL_02790 or IBJDOL_03430 or IBJDOL_03435

120. Lysophospholipase L1 (2-acylglycerophosphoglycerol, n-C18:1) (periplasm), EC 3.1.1.5
   H2O + 1-Acyl-sn-glycero-3-phosphoglycerol octadec-11-enoyl <-> H+ + Glycerophosphoglycerol + octadecenoate  (cytosol)
   Genes: IBJDOL_02790 or IBJDOL_03430 or IBJDOL_03435

121. Lysophospholipase L2 (2-acylglycerophosphoglycerol, n-C16:1), EC 3.1.1.5
   H2O + 2-Acyl-sn-glycero-3-phosphoglycerol hexadec-9-enoyl <-> H+ + Glycerophosphoglycerol + hexadecenoate  (cytosol)
   Genes: IBJDOL_02790 or IBJDOL_03430 or IBJDOL_03435

122. fatty-acid--CoA ligase (hexadecenoate), peroxisomal
   ATP + CoA + hexadecenoate -> PPi + AMP + Hexadecenoyl-CoA  (cytosol)
   Genes: IBJDOL_12990

123. fatty-acid--CoA ligase (octadecenoate)
   ATP + CoA + octadecenoate -> PPi + AMP + Octadecenoyl-CoA  (cytosol)
   Genes: IBJDOL_12990

124. anteisopentadecanoyl-UDP-glucosyltransferase (monoglucosyl)
   UDP-glucose + 1,2-Dianteisopentadecanoyl-sn-glycerol <-> UDP + Monoglucosyl-1,2 dianteisopentadecanoylglycerol  (cytosol)
   Genes: IBJDOL_00755

125. anteisopentadecanoyl-UDP-glucosyltransferase (diglucosyl)
   UDP-glucose + Monoglucosyl-1,2 dianteisopentadecanoylglycerol <-> UDP + Diglucosyl-1,2 dianteisopentadecanoylglycerol  (cytosol)
   Genes: IBJDOL_00755

126. 1-tetradecanoyl-sn-glycerol 3-phosphate O-acyltransferase (n-C14:0), EC 2.3.1.51
   H+ + Myristoyl-ACP + 1-tetradecanoyl-sn-glycerol 3-phosphate -> ACP + 1,2-ditetradecanoyl-sn-glycerol 3-phosphate  (cytosol)
   Genes: IBJDOL_01180 or IBJDOL_02330

127. CDP-diacylglycerol synthetase (n-C14:0), EC 2.7.7.41
   CTP + 1,2-ditetradecanoyl-sn-glycerol 3-phosphate -> PPi + H+ + CDP-1,2-ditetradecanoylglycerol  (cytosol)
   Genes: IBJDOL_12270

128. diacylglycerol kinase (n-C14:1), EC 2.7.1.107
   ATP + 1,2-Diacyl-sn-glycerol ditetradec-7-enoyl -> ADP + 1,2-ditetradec-7-enoyl-sn-glycerol 3-phosphate  (cytosol)
   Genes: IBJDOL_14775

129. CDP-diacylglycerol synthetase (n-C14:1), EC 2.7.7.41
   CTP + 1,2-ditetradec-7-enoyl-sn-glycerol 3-phosphate -> PPi + H+ + CDP-1,2-ditetradec-7-enoylglycerol  (cytosol)
   Genes: IBJDOL_12270

130. anteisoheptadecanoyl-Diacylglycerol kinase, EC 2.7.1.107
   ATP + 1,2-Dianteisoheptadecanoyl-sn-glycerol <-> ADP + 1,2-dianteisoheptadecanoyl-sn-glycerol 3-phosphate  (cytosol)
   Genes: IBJDOL_14775

131. anteisoheptadecanoyl-phosphatidate cytidylyltransferase, EC 2.7.7.41
   CTP + 1,2-dianteisoheptadecanoyl-sn-glycerol 3-phosphate -> PPi + H+ + CDP-1,2-dianteisoheptadecanoylglycerol  (cytosol)
   Genes: IBJDOL_12270

132. 13-methyl-3-oxo-tetra-decanoyl-ACP:NADP+ oxidoreductase, EC 1.1.1.0
   NADPH + H+ + 13-methyl-3-oxo-tetra-decanoyl-ACP <-> NADP + 13-methyl-3-hydroxy-tetra-decanoyl-ACP  (cytosol)
   Genes: IBJDOL_18765

133. anteisoheptadecanoyl-UDP-glucosyltransferase (monoglucosyl)
   UDP-glucose + 1,2-Dianteisoheptadecanoyl-sn-glycerol <-> UDP + Monoglucosyl-1,2 dianteisoheptadecanoylglycerol  (cytosol)
   Genes: IBJDOL_00755

134. anteisoheptadecanoyl-UDP-glucosyltransferase (diglucosyl)
   UDP-glucose + Monoglucosyl-1,2 dianteisoheptadecanoylglycerol <-> UDP + Diglucosyl-1,2 dianteisoheptadecanoylglycerol  (cytosol)
   Genes: IBJDOL_00755

135. ATP:L-selenomethione S-adenosyltransferase, EC 2.5.1.6
   H2O + ATP + Selenomethionine -> Phosphate + PPi + H+ + Se-Adenosylselenomethionine  (cytosol)
   Genes: IBJDOL_00980

136. 8-methyl-3-oxo-nonanoyl-ACP:NADP+ oxidoreductase, EC 1.1.1.0
   NADPH + H+ + 8-methyl-3-oxo-nonanoyl-ACP <-> NADP + 8-methyl-3-hydroxy-nonanoyl-ACP  (cytosol)
   Genes: IBJDOL_18765

137. NAD kinase (dTTP), EC 2.7.1.23
   NAD + TTP -> NADP + H+ + dTDP  (cytosol)
   Genes: IBJDOL_09690

138. palmitoyl-lipoteichoic acid synthesis (n=24), linked, N-acetylglucosamine substituted, EC 2.7.8.-
   24 UDP-N-acetylglucosamine + Palmitoyllipoteichoic acid (n=24), linked, unsubstituted <-> 24 UDP + Palmitoyllipoteichoic acid (n=24), linked, N-acetyl-D-glucosamine  (cytosol)
   Genes: IBJDOL_00860

139. methionyl aminopeptidase
   H2O + gly-pro-L -> Glycine + L-Proline  (cytosol)
   Genes: IBJDOL_17930 or IBJDOL_18615 or IBJDOL_01905 or IBJDOL_10510 or IBJDOL_17810 or IBJDOL_17810

140. FACOAL150(anteiso), EC 6.2.1.3
   ATP + CoA + fa4 -> PPi + AMP + fa4coa  (cytosol)
   Genes: IBJDOL_12990

141. lactate oxidation, EC 1.1.2.3
   L-Lactate + Ubiquinone-8 -> Pyruvate + Ubiquinol-8  (cytosol)
   Genes: IBJDOL_08155

142. isopentadecanoyl-Diacylglycerol kinase, EC 2.7.1.107
   ATP + 1,2-Diisopentadecanoyl-sn-glycerol <-> ADP + 1,2-diisopentadecanoyl-sn-glycerol 3-phosphate  (cytosol)
   Genes: IBJDOL_14775

143. isopentadecanoyl-phosphatidate cytidylyltransferase, EC 2.7.7.41
   CTP + 1,2-diisopentadecanoyl-sn-glycerol 3-phosphate -> PPi + H+ + CDP-1,2-diisopentadecanoylglycerol  (cytosol)
   Genes: IBJDOL_12270

144. anteisopentadecanoyl-lipoteichoic acid synthesis (n=24), linked, N-acetylglucosamine substituted, EC 2.7.8.-
   24 UDP-N-acetylglucosamine + Anteisopentadecanoyllipoteichoic acid (n=24), linked, unsubstituted <-> 24 UDP + Anteisopentadecanoyllipoteichoic acid (n=24), linked, N-acetyl-D-glucosamine  (cytosol)
   Genes: IBJDOL_00860

145. diacylglycerol kinase (n-C18:1), EC 2.7.1.107
   ATP + 1,2-Diacyl-sn-glycerol dioctadec-11-enoyl <-> ADP + 1,2-dioctadec-11-enoyl-sn-glycerol 3-phosphate  (cytosol)
   Genes: IBJDOL_14775

146. CDP-diacylglycerol synthetase (n-C18:1), EC 2.7.7.41
   CTP + 1,2-dioctadec-11-enoyl-sn-glycerol 3-phosphate -> PPi + H+ + CDP-1,2-dioctadec-11-enoylglycerol  (cytosol)
   Genes: IBJDOL_12270